Glycolate and Glyoxylate Degradation (SMP0404748)

Organism: Bacteroides nordii CL02T12C05
Category: Metabolite Pathway / Metabolic
Propagated by homology from SMP0000847

Description:
Glycolic acid is introduced into the cytoplasm through either a glycolate / lactate:H+ symporter or a acetate / glycolate transporter. Once inside, glycolic acid reacts with an oxidized electron-transfer flavoprotein through a glycolate oxidase resulting in a reduced acceptor and glyoxylic acid. Glyoxylic acid can also be obtained from the introduction of glyoxylic acid. It can also be obtained from the metabolism of (S)-allantoin. S-allantoin is introduced into the cytoplasm through a purine and pyrimidine transporter(allantoin specific). Once inside, the compound reacts with water through a allantoinase resulting in hydrogen ion and allantoic acid. Allantoic acid then reacts with water and hydrogen ion through a allantoate amidohydrolase resulting in a carbon dioxide, ammonium and S-ureidoglycine. The latter compound reacts with water through a S-ureidoglycine aminohydrolase resulting in ammonium and S-ureidoglycolic acid which in turn reacts with a Ureidoglycolate lyase resulting in urea and glyoxylic acid. Glyoxylic acid can either be metabolized into L-malic acid by a reaction with acetyl-CoA and Water through a malate synthase G which also releases hydrogen ion and Coenzyme A. L-malic acid is then incorporated into the TCA cycle. Glyoxylic acid can also be metabolized by glyoxylate carboligase, releasing a carbon dioxide and tartronate semialdehyde. The latter compound is then reduced by an NADH driven tartronate semialdehyde reductase 2 resulting in glyceric acid. Glyceric acid is phosphorylated by a glycerate kinase 2 resulting in a 3-phosphoglyceric acid. This compound is then integrated into various other pathways: cysteine biosynthesis, serine biosynthesis and glycolysis and pyruvate dehydrogenase.